Miscellaneous in Streptococcus thoraltensis DSM 12221
Subsystem of AGORA 1.03 Streptococcus thoraltensis DSM 12221, a genome-scale metabolic model of Streptococcus thoraltensis DSM 12221. It holds 3 reactions and 1 gene.

1. NADH peroxidase (H202D)
   Hydrogen peroxide + proton + Nicotinamide adenine dinucleotide - reduced <-> 2 Water + Nicotinamide adenine dinucleotide  (cytosol)
   Genes: g.29709.CDS.722 or g.29709.CDS.722

2. Carboxylic Acid Dissociation (H2CO3D)
   carbon dioxide + Water <-> proton + Bicarbonate  (cytosol)

3. Inorganic Triphosphatase (PPA2), EC 3.6.1.25
   Water + triphosphate(5-) -> proton + hydrogenphosphate + Diphosphate  (cytosol)